Exchange and demand reactions in Escherichia coli str. K-12 substr. MG1655
Subsystem of EC_iCH360_unadjusted_kcats (klamt-lab/COBRA-k), a genome-scale metabolic model of Escherichia coli str. K-12 substr. MG1655. It holds 46 reactions.

Boundary reactions, extracellular space, leaves the system: Phosphate; CO2; D-Gluconate; H+; L-Glutamine; Acetate; 2-Oxoglutarate; Succinate; D-Ribose; Fumarate; L-Glutamate; D-Glucose; D-Fructose; D-Xylose; Formate; Acetaldehyde; D-Lactate; (R)-Glycerate; H2O; Sulfate; Ammonium; Ethanol; O2.

Boundary reactions, extracellular space, enters the system: Phosphate; CO2; H+; D-Glucose; H2O; Sulfate; Ammonium; O2.

Boundary reactions, extracellular space, closed by default: D-Gluconate; L-Glutamine; Acetate; 2-Oxoglutarate; Succinate; D-Ribose; Fumarate; L-Glutamate; D-Fructose; D-Xylose; Formate; Acetaldehyde; D-Lactate; (R)-Glycerate; Ethanol.